# Protein export - Enterobacter sp. E20
KEGG pathway enx03060
Organism: Enterobacter sp. E20 (Prokaryotes > Bacteria > Enterobacteria > Enterobacter)
Genes are placed on KEGG's reference pathway by orthology. The organism may not use every step.
Only part of this genome's gene assignments is listed here.
Class: Genetic Information Processing > Folding, sorting and degradation

[Genes]
* secA (NI40_003555): preprotein translocase subunit SecA [K03070; EC 7.4.2.8]
* secD (NI40_004515): preprotein translocase subunit SecD [K03072]
* secE (NI40_000940): preprotein translocase subunit SecE [K03073]
* secG (NI40_019660): preprotein translocase subunit SecG [K03075]
* secY (NI40_020270): preprotein translocase subunit SecY [K03076]
* lspA (NI40_003270): signal peptidase II [K03101; EC 3.4.23.36]
* yajC (NI40_004510): preprotein translocase subunit YajC [K03210]
* NI40_022265: insertase [K03217]
* tatE (NI40_005705): sec-independent protein translocase protein TatE [K03425]
